S. cerevisiae genome-scale model (bheavner/yeast_models): Lysine metabolism
Organism: Saccharomyces cerevisiae
9 reactions.

- homocitrate <=> but-1-ene-1,2,4-tricarboxylate in the mitochondrion. 2-methylcitrate dehydratase (EC 4.2.1.79), no gene assigned.
- homoisocitrate <=> but-1-ene-1,2,4-tricarboxylate in the mitochondrion. Homoaconitase, mitochondrial (EC 4.2.1.36), no gene assigned.
- homoisocitrate + NAD(+) <=> 2-oxoadipate + CO2 + NADH in the mitochondrion. Homoisocitrate dehydrogenase, mitochondrial (EC 1.1.1.87), no gene assigned.
- oxaloglutarate <=> 2-oxoadipate + CO2 in the mitochondrion. Non-enzymatic reaction, no gene assigned.
- 2-oxoadipate + L-glutamate <=> 2-oxoglutarate + L-2-aminoadipate in the cytoplasm. 2-aminoadipate transaminase (EC 2.6.1.39), no gene assigned.
- ATP + L-2-aminoadipate + NADPH => AMP + L-2-aminoadipate 6-semialdehyde + NADP(+) + diphosphate in the cytoplasm. L-aminoadipate-semialdehyde dehydrogenase (EC 1.2.1.31), no gene assigned.
- L-2-aminoadipate 6-semialdehyde + L-glutamate + NADPH <=> L-saccharopine + NADP(+) in the cytoplasm. Saccharopine dehydrogenase [NADP+, L-glutamate-forming] (EC 1.5.1.10), no gene assigned.
- L-saccharopine + NAD(+) <=> 2-oxoglutarate + L-lysine + NADH in the cytoplasm. Saccharopine dehydrogenase [NAD+, L-lysine-forming] (EC 1.5.1.7), no gene assigned.
- ATP + L-2-aminoadipate + NADH => AMP + L-2-aminoadipate 6-semialdehyde + NAD(+) + diphosphate in the cytoplasm. L-aminoadipate-semialdehyde dehydrogenase (EC 1.2.1.31), no gene assigned.